One subsystem of Path2Models BMID000000140259, a genome-scale metabolic model of Bacillus amyloliquefaciens LL3: 18 reactions and 20 genes.
The model assigns no subsystems; reactions are grouped by the KEGG pathway of their KEGG reaction, so a group may be only a fragment of its pathway. Arrows are two-way because the pipeline did not curate directions.

- D-fructofuranose 1,6-bisphosphate(4-) <=> D-glyceraldehyde 3-phosphate + glycerone phosphate in the intracellular. D-fructose-1,6-bisphosphate D-glyceraldehyde-3-phosphate-lyase (glycerone-phosphate-forming) (EC 4.1.2.13), encoded by LL3_03860.
- H(+) + NADH(2-) + 3-phosphonato-D-glyceroyl phosphate(4-) <=> D-glyceraldehyde 3-phosphate + NAD(+) + phosphate in the intracellular. D-glyceraldehyde-3-phosphate:NAD+ oxidoreductase (phosphorylating) (EC 1.2.1.12, 1.2.1.13, 1.2.1.59), encoded by LL3_02990 or LL3_03541.
- glycerone phosphate <=> D-glyceraldehyde 3-phosphate in the intracellular. D-glyceraldehyde-3-phosphate aldose-ketose-isomerase (EC 5.3.1.1), encoded by LL3_03538.
- sedoheptulose 7-phosphate(2-) + D-glyceraldehyde 3-phosphate <=> D-xylulose 5-phosphate(2-) + D-ribose 5-phosphate in the intracellular. Sedoheptulose-7-phosphate:D-glyceraldehyde-3-phosphate glycolaldehyde transferase (EC 2.2.1.1), encoded by LL3_01961.
- D-ribulose 5-phosphate(2-) <=> D-ribose 5-phosphate in the intracellular. D-ribose-5-phosphate aldose-ketose-isomerase (EC 5.3.1.20, 5.3.1.6), encoded by LL3_03840.
- D-xylulose 5-phosphate(2-) <=> D-ribulose 5-phosphate(2-) in the intracellular. D-Ribulose-5-phosphate 3-epimerase (EC 5.1.3.1), encoded by LL3_01739.
- D-xylulose 5-phosphate(2-) + D-erythrose 4-phosphate(2-) <=> D-glyceraldehyde 3-phosphate + beta-D-fructofuranose 6-phosphate(2-) in the intracellular. D-Fructose 6-phosphate:D-glyceraldehyde-3-phosphate glycolaldehyde transferase (EC 2.2.1.1), encoded by LL3_01961.
- H(+) + 3-phosphonato-D-glyceroyl phosphate(4-) + NADPH <=> NADP(+) + D-glyceraldehyde 3-phosphate + phosphate in the intracellular. D-glyceraldehyde-3-phosphate:NADP+ oxidoreductase (phosphorylating) (EC 1.2.1.13, 1.2.1.59), encoded by LL3_02990 or LL3_03541.
- H(+) + oxaloacetate + NADPH <=> NADP(+) + (S)-malate in the intracellular. (S)-malate:NADP+ oxidoreductase (EC 1.1.1.299, 1.1.1.82), encoded by LL3_03000.
- H(+) + NADH(2-) + oxaloacetate <=> NAD(+) + (S)-malate in the intracellular. (S)-malate:NAD+ oxidoreductase (EC 1.1.1.299, 1.1.1.37, 1.1.1.38), encoded by LL3_03000.
- NAD(+) + (S)-malate <=> NADH(2-) + CO(2) + pyruvate in the intracellular. (S)-malate:NAD+ oxidoreductase (decarboxylating) (EC 1.1.1.38, 1.1.1.39, 1.1.1.40, 4.1.1.3), encoded by LL3_02541 or LL3_03011 or LL3_03079 or LL3_03853.
- CO(2) + ADP + phosphoenolpyruvate <=> ATP + oxaloacetate in the intracellular. ATP:oxaloacetate carboxy-lyase (transphosphorylating;phosphoenolpyruvate-forming) (EC 4.1.1.49), encoded by LL3_03135.
- oxaloacetate + L-glutamate <=> 2-oxoglutarate + L-aspartate(1-) in the intracellular. L-Aspartate:2-oxoglutarate aminotransferase (EC 2.6.1.1), encoded by LL3_01036 or LL3_02418.
- pyruvate + L-glutamate <=> 2-oxoglutarate + L-alanine zwitterion in the intracellular. L-Alanine:2-oxoglutarate aminotransferase (EC 2.6.1.2), encoded by LL3_03262 or LL3_01036 or LL3_02418.
- H(+) + oxaloacetate + phosphate <=> CO(2) + H2O + phosphoenolpyruvate in the intracellular. phosphate:oxaloacetate carboxy-lyase (adding phosphate;phosphoenolpyruvate-forming) (EC 4.1.1.31), encoded by LL3_03135.
- H2O + D-fructofuranose 1,6-bisphosphate(4-) <=> beta-D-fructofuranose 6-phosphate(2-) + phosphate in the intracellular. D-Fructose-1,6-bisphosphate 1-phosphohydrolase (EC 3.1.3.11), encoded by LL3_03857 or LL3_04147 or LL3_03007.
- D-erythrose 4-phosphate(2-) + glycerone phosphate <=> sedoheptulose 1,7-bisphosphate(4-) in the intracellular. Sedoheptulose 1,7-bisphosphate D-glyceraldehyde-3-phosphate-lyase (EC 4.1.2.-, 4.1.2.13), encoded by LL3_03860.
- 3-phosphonato-D-glyceroyl phosphate(4-) + ADP <=> 3-phospho-D-glycerate + ATP in the intracellular. ATP:3-phospho-D-glycerate 1-phosphotransferase (EC 2.7.2.3), encoded by LL3_03539.

Subsystem: Carbon fixation in photosynthetic organisms